One subsystem of 553190.4 (emmamglass/PATHGENN), a genome-scale metabolic model of Gardnerella vaginalis 409-05: 8 reactions and 6 genes.
The model file names no subsystems; reactions are grouped by the subsystem or pathway that their identifiers have in BiGG, VMH, KEGG or MetaCyc, so a group may be only a fragment of its pathway.
Identifiers like smn:SMA_1759 are KEGG genes, often of other species, which seem to stand in for this genome's matching genes.

reaction | equation | compartment | EC | gene rule | PMID
N-Succinyl-LL-2,6-diaminoheptanedioate amidohydrolase | N-Succinyl-L-2,6-diaminopimelate + H2O <-> Succinate + LL-2,6-Diaminopimelate | cytosol | 3.5.1.18 | smn:SMA_1759 | -
N6-Acetyl-LL-2,6-diaminoheptanedioate amidohydrolase | N-acetyl-LL-2,6-diaminopimelate + H2O <-> LL-2,6-Diaminopimelate + Acetate | cytosol | 3.5.1.47 | - | -
LL-2,6-Diaminoheptanedioate 2-epimerase | LL-2,6-Diaminopimelate <-> meso-2,6-Diaminopimelate | cytosol | 5.1.1.7 | - | -
Udp-N-Acetylmuramoyl-L-Alanyl-D-Glutamate:(L)-Meso-2,6-Diaminoheptanedioate Gamma-Ligase (Adp-Forming) | meso-2,6-Diaminopimelate + ATP + UDP-N-acetylmuramoyl-L-alanyl-D-glutamate -> UDP-N-acetylmuramoyl-L-alanyl-D-gamma-glutamyl-meso-2-6-diaminopimelate + ADP + Phosphate + H+ | cytosol | 6.3.2.13 | blo:BL1356 or pfr:PFREUD_15550 | -
UDP-N-acetylmuramoyl-L-alanyl-D-glutamyl-meso-2,6-diaminopimeloyl-D-alanyl-D-alanine synthetase | UDP-N-acetylmuramoyl-L-alanyl-D-gamma-glutamyl-meso-2-6-diaminopimelate + ATP + Ala-Ala <-> UDP-N-acetylmuramoyl-L-alanyl-D-glutamyl-6-carboxy-L-lysyl-D-alanyl- D-alanine + ADP + Phosphate + H+ | cytosol | 6.3.2.10, 6.3.2.15 | slac:SKTS_14590 or gva:HMPREF0424_1105 | -
DAP-decarboxylase | H+ + meso-2,6-Diaminopimelate -> CO2 + L-Lysine | cytosol | 4.1.1.20 | - | -
Acetyl-L,L-diaminopimelate aminotransferase | N-acetyl-LL-2,6-diaminopimelate + 2-Oxoglutarate <-> L-2-Acetamido-6-oxopimelate + L-Glutamate | cytosol | 2.6.1.- | ppq:PPSQR21_035160 | -
Acetyl-CoA:L-2,3,4,5-tetrahydrodipicolinate N2-acetyltransferase | H2O + Acetyl-CoA + tetrahydrodipicolinate <-> L-2-Acetamido-6-oxopimelate + CoA | cytosol | 2.3.1.89 | - | -

Genes: smn:SMA_1759, slac:SKTS_14590, gva:HMPREF0424_1105, blo:BL1356, pfr:PFREUD_15550, ppq:PPSQR21_035160

Subsystem: Lysine biosynthesis